Cardiolipin Biosynthesis CL(18:0/22:5(7Z,10Z,13Z,16Z,19Z)/22:6(4Z,7Z,10Z,13Z,16Z,19Z)/22:5(7Z,10Z,13Z,16Z,19Z)) (SMP0093848, PW094869)

Organism: Rattus norvegicus
Category: Metabolic

Summary:
Cardiolipin (CL) is an important component of the inner mitochondrial membrane where it constitutes about 20% of the total lipid composition. It is essential for the optimal function of numerous enzymes that are involved in mitochondrial energy metabolism (Wikipedia). Cardiolipin biosynthesis occurs mainly in the mitochondria, but there also exists an alternative synthesis route for CDP-diacylglycerol that takes place in the endoplasmic reticulum. This second route may supplement this pathway. All membrane-localized enzymes are coloured dark green in the image. First, dihydroxyacetone phosphate (or glycerone phosphate) from glycolysis is used by the cytosolic enzyme glycerol-3-phosphate dehydrogenase [NAD(+)] to synthesize sn-glycerol 3-phosphate. Second, the mitochondrial outer membrane enzyme glycerol-3-phosphate acyltransferase esterifies an acyl-group to the sn-1 position of sn-glycerol 3-phosphate to form 1-acyl-sn-glycerol 3-phosphate (lysophosphatidic acid or LPA). Third, the enzyme 1-acyl-sn-glycerol-3-phosphate acyltransferase converts LPA into phosphatidic acid (PA or 1,2-diacyl-sn-glycerol 3-phosphate) by esterifying an acyl-group to the sn-2 position of the glycerol backbone. PA is then transferred to the inner mitochondrial membrane to continue cardiolipin synthesis. Fourth, magnesium-dependent phosphatidate cytidylyltransferase catalyzes the conversion of PA into CDP-diacylglycerol. Fifth, CDP-diacylglycerol--glycerol-3-phosphate 3-phosphatidyltransferase synthesizes phosphatidylglycerophosphate (PGP). Sixth, phosphatidylglycerophosphatase and protein-tyrosine phosphatase dephosphorylates PGP to form phosphatidylglycerol (PG). Last, cardiolipin synthase catalyzes the synthesis of cardiolipin by transferring a phosphatidyl group from a second CDP-diacylglycerol to PG. It requires a divalent metal cation cofactor.

Proteins:
Phosphatidate cytidylyltransferase (Cds2, G3V8W2); Phosphatidylglycerophosphatase and protein-tyrosine phosphatase 1 (Ptpmt1, G3V7B6); CDP-diacylglycerol--glycerol-3-phosphate 3-phosphatidyltransferase (Pgs1, D4A5W8); Cardiolipin synthase (CMP-forming) (Crls1, Q5U2V5); Glycerol-3-phosphate dehydrogenase [NAD(+)] (Gpd1l, D3ZAP9); Glycerol-3-phosphate acyltransferase 2, mitochondrial (Gpat2, D3ZI76); 1-acylglycerol-3-phosphate O-acyltransferase 1

Metabolites:
CDP-DG(18:0/22:5(7Z,10Z,13Z,16Z,19Z)); CDP-DG(22:6(4Z,7Z,10Z,13Z,16Z,19Z)/22:5(7Z,10Z,13Z,16Z,19Z)); CL(18:0/22:5(7Z,10Z,13Z,16Z,19Z)/22:6(4Z,7Z,10Z,13Z,16Z,19Z)/22:5(7Z,10Z,13Z,16Z,19Z)); Clupanodonoyl-CoA; Coenzyme A; Cytidine monophosphate; Cytidine triphosphate; Dihydroxyacetone phosphate; Glycerol 3-phosphate; Hydrogen Ion; LPA(18:0/0:0); NAD; NADH; PA(18:0/22:5(7Z,10Z,13Z,16Z,19Z)); PG(18:0/22:5(7Z,10Z,13Z,16Z,19Z)); PGP(18:0/22:5(7Z,10Z,13Z,16Z,19Z)); Phosphate; Pyrophosphate; Stearoyl-CoA; Water

Reactions:
1. NADH + Dihydroxyacetone phosphate + Hydrogen Ion => NAD + Glycerol 3-phosphate; enzyme: Glycerol-3-phosphate dehydrogenase [NAD(+)], cytoplasmic (Gpd1l)
2. Stearoyl-CoA + Glycerol 3-phosphate => Coenzyme A + LPA(18:0/0:0); enzyme: Glycerol-3-phosphate acyltransferase 2, mitochondrial (Gpat2)
3. Clupanodonoyl-CoA + LPA(18:0/0:0) => Coenzyme A + PA(18:0/22:5(7Z,10Z,13Z,16Z,19Z)); enzyme: 1-acylglycerol-3-phosphate O-acyltransferase 1
4. Transport: PA(18:0/22:5(7Z,10Z,13Z,16Z,19Z)) [Mitochondrial Outer Membrane] => PA(18:0/22:5(7Z,10Z,13Z,16Z,19Z)) [Mitochondrial Inner Membrane]
5. PA(18:0/22:5(7Z,10Z,13Z,16Z,19Z)) + Cytidine triphosphate => CDP-DG(18:0/22:5(7Z,10Z,13Z,16Z,19Z)) + Pyrophosphate; enzyme: Phosphatidate cytidylyltransferase (Cds2); EC 2.7.7.41
6. CDP-DG(18:0/22:5(7Z,10Z,13Z,16Z,19Z)) + Glycerol 3-phosphate => Cytidine monophosphate + PGP(18:0/22:5(7Z,10Z,13Z,16Z,19Z)); enzyme: CDP-diacylglycerol--glycerol-3-phosphate 3-phosphatidyltransferase (Pgs1); EC 2.7.8.5
7. Water + PGP(18:0/22:5(7Z,10Z,13Z,16Z,19Z)) => PG(18:0/22:5(7Z,10Z,13Z,16Z,19Z)) + Phosphate; enzyme: Phosphatidylglycerophosphatase and protein-tyrosine phosphatase 1 (Ptpmt1)
8. PG(18:0/22:5(7Z,10Z,13Z,16Z,19Z)) + CDP-DG(22:6(4Z,7Z,10Z,13Z,16Z,19Z)/22:5(7Z,10Z,13Z,16Z,19Z)) => Cytidine monophosphate + CL(18:0/22:5(7Z,10Z,13Z,16Z,19Z)/22:6(4Z,7Z,10Z,13Z,16Z,19Z)/22:5(7Z,10Z,13Z,16Z,19Z)); enzyme: Cardiolipin synthase (CMP-forming) (Crls1)

Linked pathways:
Glycolysis via Dihydroxyacetone phosphate